EMBL GEMs Bacillus smithii DSM 4216: Arginine and proline metabolism
Organism: Bacillus smithii DSM 4216
28 reactions and 28 genes.
The model file names no subsystems; reactions are grouped by the subsystem or pathway that their identifiers have in BiGG, VMH, KEGG or MetaCyc, so a group may be only a fragment of its pathway.

1. Adenosylmethionine decarboxylase, EC 4.1.1.50
   S-Adenosyl-L-methionine + H+ -> S-Adenosylmethioninamine + CO2  (cytosol)
   Genes: speD [WP_003355605_1]

2. Spermidine synthase, EC 2.5.1.16
   S-Adenosylmethioninamine + Putrescine -> 5-Methylthioadenosine + H+ + Spermidine  (cytosol)
   Genes: speE [WP_003353388_1] or speE [WP_048624278_1]

3. Methylthioadenosine nucleosidase, EC 3.2.2.9
   5-Methylthioadenosine + H2O -> 5-Methylthio-D-ribose + Adenine  (cytosol)
   Genes: mtnN [WP_048623728_1]

4. 5-methylthioribose kinase, EC 2.7.1.100
   5-Methylthio-D-ribose + ATP -> ADP + H+ + 5-Methylthio-5-deoxy-D-ribose 1-phosphate  (cytosol)
   Genes: mtnK [WP_048624127_1]

5. 5-methylthioribose-1-phosphate isomerase, EC 5.3.1.23
   5-Methylthio-5-deoxy-D-ribose 1-phosphate <-> 5-Methylthio-5-deoxy-D-ribulose 1-phosphate  (cytosol)
   Genes: mtnA [WP_048624126_1]

6. 5-Methylthio-5-deoxy-D-ribulose 1-phosphate dehydratase, EC 4.2.1.109
   5-Methylthio-5-deoxy-D-ribulose 1-phosphate -> H2O + 2,3-diketo-5-methylthio-1-phosphopentane  (cytosol)
   Genes: BSM4216_RS14160 [WP_048624132_1]

7. Carbamoyl-phosphate synthase (glutamine-hydrolysing), EC 6.3.5.5
   2 ATP + L-Glutamine + H2O + Bicarbonate -> 2 ADP + Carbamoyl phosphate + L-Glutamate + 2 H+ + Phosphate  (cytosol)
   Genes: BSM4216_RS06215 [WP_048623118_1] and carB [WP_048623119_1]

8. Ornithine carbamoyltransferase, EC 2.1.3.3
   Carbamoyl phosphate + Ornithine <-> L-Citrulline + H+ + Phosphate  (cytosol)
   Genes: argF [WP_048622708_1]

9. Argininosuccinate synthase, EC 6.3.4.5
   L-Aspartate + ATP + L-Citrulline -> AMP + N(omega)-(L-Arginino)succinate + H+ + Diphosphate  (cytosol)
   Genes: BSM4216_RS11775 [WP_048623822_1]

10. Argininosuccinate lyase, EC 4.3.2.1
   N(omega)-(L-Arginino)succinate <-> L-Arginine + Fumarate  (cytosol)
   Genes: argH [WP_048623821_1]

11. Arginine decarboxylase, EC 4.1.1.19
   L-Arginine + H+ -> Agmatine + CO2  (cytosol)
   Genes: BSM4216_RS05825 [WP_048623067_1]

12. Agmatinase, EC 3.5.3.11
   Agmatine + H2O -> Putrescine + Urea  (cytosol)
   Genes: speB [WP_003353387_1] or speB [WP_048623979_1]

13. Putrescine Transaminase, EC 2.6.1.82
   2-Oxoglutarate + Putrescine -> 4-Aminobutanal + L-Glutamate  (cytosol)
   Genes: BSM4216_RS13070 [WP_048623976_1]

14. Aminobutyraldehyde dehydrogenase, EC 1.2.1.3
   4-Aminobutanal + H2O + NAD+ -> 4-Aminobutanoate + 2 H+ + NADH  (cytosol)
   Genes: BSM4216_RS06895 [WP_048623214_1]

15. 4-aminobutyrate transaminase, EC 2.6.1.19
   4-Aminobutanoate + 2-Oxoglutarate -> L-Glutamate + Succinic semialdehyde  (cytosol)
   Genes: gabT [WP_048623331_1]

16. N-acetylglutamate synthase, EC 2.3.1.1
   Acetyl-CoA + L-Glutamate -> N-Acetyl-L-glutamate + CoA + H+  (cytosol)
   Genes: argJ [WP_048624094_1]

17. Acetylglutamate kinase, EC 2.7.2.8
   N-Acetyl-L-glutamate + ATP -> N-Acetyl-L-glutamyl 5-phosphate + ADP  (cytosol)
   Genes: argB [WP_048624095_1]

18. N-acetyl-g-glutamyl-phosphate reductase, EC 1.2.1.38
   N-Acetyl-L-glutamate 5-semialdehyde + NADP+ + Phosphate <-> N-Acetyl-L-glutamyl 5-phosphate + H+ + NADPH  (cytosol)
   Genes: argC [WP_048624093_1]

19. Acetylornithine transaminase, EC 2.6.1.11
   N2-Acetyl-L-ornithine + 2-Oxoglutarate <-> N-Acetyl-L-glutamate 5-semialdehyde + L-Glutamate  (cytosol)
   Genes: BSM4216_RS13920 [WP_048624096_1]

20. Glutamate 5-kinase, EC 2.7.2.11
   ATP + L-Glutamate -> ADP + L-Glutamate 5-phosphate  (cytosol)
   Genes: proB [WP_048623375_1]

21. Glutamate-5-semialdehyde dehydrogenase, EC 1.2.1.41
   L-Glutamate 5-phosphate + H+ + NADPH -> L-Glutamate 5-semialdehyde + NADP+ + Phosphate  (cytosol)
   Genes: BSM4216_RS08020 [WP_048623374_1]

22. L-glutamate 5-semialdehyde dehydratase (spontaneous)
   L-Glutamate 5-semialdehyde -> 1-Pyrroline-5-carboxylate + H+ + H2O  (cytosol)
   Genes: none (spontaneous)

23. 1-pyrroline-5-carboxylate dehydrogenase, EC 1.5.1.12
   1-Pyrroline-5-carboxylate + 2 H2O + NAD+ -> L-Glutamate + H+ + NADH  (cytosol)
   Genes: pruA [WP_048624520_1]

24. 2-keto-4-methylthiobutyrate transamination, EC 2.6.1.5, 2.6.1.57
   L-Glutamate + 2-keto-4-methylthiobutyrate -> 2-Oxoglutarate + L-Methionine  (cytosol)
   Genes: BSM4216_RS07555 [WP_048623312_1]

25. Ornithine transaminase, EC 2.6.1.13
   2-Oxoglutarate + Ornithine -> L-Glutamate + L-Glutamate 5-semialdehyde  (cytosol)
   Genes: BSM4216_RS13070 [WP_048623976_1]

26. Pyrroline-5-carboxylate reductase, EC 1.5.1.2
   1-Pyrroline-5-carboxylate + 2 H+ + NADPH -> NADP+ + L-Proline  (cytosol)
   Genes: WP_040341795.1 or WP_048623626.1

27. Succinate-semialdehyde dehydrogenase (NAD), EC 1.2.1.24
   H2O + NAD+ + Succinic semialdehyde -> 2 H+ + NADH + Succinate  (cytosol)
   Genes: BSM4216_RS12095 [WP_048623858_1]

28. Succinate-semialdehyde dehydrogenase (NADP), EC 1.2.1.79
   H2O + NADP+ + Succinic semialdehyde -> 2 H+ + NADPH + Succinate  (cytosol)
   Genes: BSM4216_RS07820 [WP_048623350_1] or BSM4216_RS12095 [WP_048623858_1]

Genes: gabT, BSM4216_RS06895, argB, argJ, BSM4216_RS13920, speD, speB, argC, BSM4216_RS05825, argH, BSM4216_RS11775, BSM4216_RS06215, carB, BSM4216_RS08020, proB, BSM4216_RS14160, mtnN, mtnA, mtnK, argF, BSM4216_RS13070, pruA, WP_040341795.1, WP_048623626.1, speE, BSM4216_RS12095, BSM4216_RS07820, BSM4216_RS07555